AGORA2 Sarcina nov ERR1022372: genome-scale metabolic model of Sarcina nov ERR1022372 (version 2.01)
AGORA2 reconstructs the metabolism of human-associated microbes: drafts from KBase/ModelSEED refined with the DEMETER pipeline (Heinken et al. 2023, PMID 36658342).

The model has 1035 reactions, 961 metabolites and 734 genes. Metabolites by compartment: cytosol 838, extracellular space 123.

Subsystems (reactions, genes):
- Glycerophospholipid metabolism: 168, 25
- Transport, extracellular: 133, 134
- Exchange/demand reaction: 133, 110
- Fatty acid synthesis: 78, 9
- Nucleotide interconversion: 48, 34
- Cell wall biosynthesis: 40, 24
- Glycolysis/gluconeogenesis: 31, 40
- Pyrimidine synthesis: 23, 20
- Folate metabolism: 22, 15
- Pyruvate metabolism: 18, 23
- Peptide metabolism: 18, 6
- Vitamin B12 metabolism: 15, 9
- Terpenoid backbone biosynthesis: 15, 10
- Aminosugar metabolism: 13, 22
- Starch and sucrose metabolism: 13, 12
- Purine synthesis: 11, 9
- Ubiquinone and other terpenoid-quinone biosynthesis: 11, 1
- Reactions with no subsystem: 11, 12
- Pentose phosphate pathway: 11, 12
- Arginine and proline metabolism: 10, 28
- Glycine, serine, alanine, and threonine metabolism: 10, 15
- Phenylalanine metabolism: 10, 10
- NAD metabolism: 10, 10
- Purine catabolism: 9, 13
- Valine, leucine, and isoleucine metabolism: 9, 5
- Methionine and cysteine metabolism: 9, 16
- Fructose and mannose metabolism: 9, 13
- Fatty acid oxidation: 8, 4
- Alanine and aspartate metabolism: 8, 14
- Vitamin B6 metabolism: 8, 3
- CoA synthesis: 7, 5
- Glyoxylate and dicarboxylate metabolism: 7, 8
- Citric acid cycle: 7, 14
- Thiamine metabolism: 7, 9
- Pyrimidine catabolism: 6, 5
- Galactose metabolism: 6, 14
- Urea cycle: 5, 4
- Heme synthesis: 5, 8
- Glutamate metabolism: 5, 11
- Histidine metabolism: 5, 6
- Propanoate metabolism: 4, 7
- Tyrosine metabolism: 4, 8
- Nucleotide salvage pathway: 4, 5
- Lysine metabolism: 4, 5
- Cholesterol metabolism: 4, 5
- Plant polysaccharide degradation: 4, 2
- Pentose and glucuronate interconversions: 3, 3
- Beta-alanine metabolism: 3, 1
- Butanoate metabolism: 3, 3
- Glutathione metabolism: 3, 7
- Vitamin B2 metabolism: 3, 5
- ROS detoxification: 3, 4
- Sulfur metabolism: 2, 3
- Nucleotide sugar metabolism: 2, 6
- tRNA Charging: 2, 3
- Nitrogen metabolism: 2, 1
- Tryptophan metabolism: 1, 1
- Biotin metabolism: 1, 2
- Benzoate degradation: 1, 1
- Tetrahydrobiopterin metabolism: 1, 1
- Miscellaneous: 1, 1
- Squalene and cholesterol synthesis: 1, 1
- Naphthalene degradation: 1, 1
- Oxidative phosphorylation: 1, 1
- Biosynthesis of siderophore group nonribosomal peptides: 1, 1
- Selenoamino acid metabolism: 1, 1
- Lipopolysaccharide biosynthesis: 1, 3
- Others: 1, 1
- Unassigned: 1, 2